A KEGG organism pathway
Organism: Burkholderia mallei ATCC 23344 (Prokaryotes > Bacteria > Betaproteobacteria > Burkholderia) (part 3 of 3)
Derived from the reference map by orthology, which does not show that the pathway is active here.

[Further reactions]
* Ethanol <=> Acetaldehyde. Ethanol + NAD+ <=> Acetaldehyde + NADH + H+ (R00754, EC 1.1.1.1). Catalysed by S-(hydroxymethyl)glutathione dehydrogenase / alcohol dehydrogenase: BMA0324; alcohol dehydrogenase, propanol-preferring: BMAA0132, BMAA0163.
* D-Fructose 1-phosphate <=> Glycerone phosphate. D-Fructose 1-phosphate <=> Glycerone phosphate + D-Glyceraldehyde (R02568, EC 4.1.2.13). Catalysed by fructose-bisphosphate aldolase, class II: cbbA.
* D-Glucose 1-phosphate <=> alpha-D-Glucose. D-Glucose 1-phosphate + H2O <=> alpha-D-Glucose + Orthophosphate (R00947, EC 3.1.3.10). Catalysed by glucose-1-phosphatase: BMAA0579.
* alpha-D-Glucose <=> beta-D-Glucose (R01602, EC 5.1.3.3). Catalysed by aldose 1-epimerase: BMA2482.
* D-Glucono-1,5-lactone <=> D-Gluconic acid. D-Glucono-1,5-lactone + H2O <=> D-Gluconic acid (R01519, EC 3.1.1.17). Catalysed by gluconolactonase: BMAA0036.
* beta-D-Glucose <=> beta-D-Glucose 6-phosphate. ATP + beta-D-Glucose <=> ADP + beta-D-Glucose 6-phosphate (R01600, EC 2.7.1.2). Catalysed by glucokinase: BMA2132.
* alpha-D-Glucose <=> alpha-D-Glucose 6-phosphate. ATP + alpha-D-Glucose <=> ADP + alpha-D-Glucose 6-phosphate (R01786, EC 2.7.1.2). Catalysed by glucokinase: BMA2132.
* D-Glucose 1-phosphate <=> alpha-D-Glucose 6-phosphate (R00959, EC 5.4.2.2). Catalysed by phosphomannomutase / phosphoglucomutase: BMA2191.
* Butanoyl-CoA <=> Crotonoyl-CoA. Butanoyl-CoA + NAD+ <=> Crotonoyl-CoA + NADH + H+ (R01171, EC 1.3.1.44). Catalysed by enoyl-[acyl-carrier protein] reductase / trans-2-enoyl-CoA reductase (NAD+): BMA0885.
* myo-Inositol <=> 2,4,6/3,5-Pentahydroxycyclohexanone. myo-Inositol + NAD+ <=> 2,4,6/3,5-Pentahydroxycyclohexanone + NADH + H+ (R01183, EC 1.1.1.18). Catalysed by myo-inositol 2-dehydrogenase / D-chiro-inositol 1-dehydrogenase: BMA0918.
* 2,4,6/3,5-Pentahydroxycyclohexanone <=> 3D-3,5/4-Trihydroxycyclohexane-1,2-dione. 2,4,6/3,5-Pentahydroxycyclohexanone <=> 3D-3,5/4-Trihydroxycyclohexane-1,2-dione + H2O (R02782, EC 4.2.1.44). Catalysed by inosose dehydratase: BMA0911.
* 3D-3,5/4-Trihydroxycyclohexane-1,2-dione <=> 5-Deoxy-D-glucuronate. 3D-3,5/4-Trihydroxycyclohexane-1,2-dione + H2O <=> 5-Deoxy-D-glucuronate (R08603, EC 3.7.1.22). Catalysed by 3D-(3,5/4)-trihydroxycyclohexane-1,2-dione acylhydrolase (decyclizing): BMA0912.
* 5-Deoxy-D-glucuronate <=> 2-Deoxy-5-keto-D-gluconic acid (R08503, EC 5.3.1.30). Catalysed by 5-deoxy-glucuronate isomerase: BMA0910.
* 2-Deoxy-5-keto-D-gluconic acid <=> 2-Deoxy-5-keto-D-gluconic acid 6-phosphate. 2-Deoxy-5-keto-D-gluconic acid + ATP <=> 2-Deoxy-5-keto-D-gluconic acid 6-phosphate + ADP (R05661, EC 2.7.1.92). Catalysed by 5-dehydro-2-deoxygluconokinase: BMA0913.
* Benzoyl phosphate <=> Benzoate. Benzoyl phosphate + H2O <=> Benzoate + Orthophosphate (R01421, EC 3.6.1.7). Catalysed by acylphosphatase: BMAA1957.
* Cholesterol <=> Cholest-4-en-3-one. Cholesterol + Oxygen <=> Cholest-4-en-3-one + Hydrogen peroxide (R01459, EC 1.1.3.6). Catalysed by cholesterol oxidase: BMAA2022.
* Pyridoxamine <=> Pyridoxal. Pyridoxamine + H2O + Oxygen <=> Pyridoxal + Ammonia + Hydrogen peroxide (R01710, EC 1.4.3.5). Catalysed by pyridoxamine 5'-phosphate oxidase: pdxH (BMA0359).
* Pyridoxine <=> Pyridoxal. Pyridoxine + Oxygen <=> Pyridoxal + Hydrogen peroxide (R01711, EC 1.4.3.5). Catalysed by pyridoxamine 5'-phosphate oxidase: pdxH.
* L-Homoserine <=> O-Phospho-L-homoserine. ATP + L-Homoserine <=> ADP + O-Phospho-L-homoserine (R01771, EC 2.7.1.39). Catalysed by homoserine kinase type II: thrB (BMAA0307).
* O-Phospho-L-homoserine <=> L-Threonine. O-Phospho-L-homoserine + H2O <=> L-Threonine + Orthophosphate (R01466, EC 4.2.3.1). Catalysed by threonine synthase: thrC (BMA1384).
* L-Threonine <=> Glycine. L-Threonine <=> Glycine + Acetaldehyde (R00751, EC 4.1.2.48). Catalysed by threonine aldolase: ltaE (BMAA1834).
* L-Homoserine <=> L-Aspartate 4-semialdehyde. L-Homoserine + NAD+ <=> L-Aspartate 4-semialdehyde + NADH + H+ (R01773, EC 1.1.1.3). Catalysed by homoserine dehydrogenase: hom (BMA1385).
* L-Homoserine <=> L-Aspartate 4-semialdehyde. L-Homoserine + NADP+ <=> L-Aspartate 4-semialdehyde + NADPH + H+ (R01775, EC 1.1.1.3). Catalysed by homoserine dehydrogenase: hom.
* L-Homoserine <=> O-Succinyl-L-homoserine. Succinyl-CoA + L-Homoserine <=> CoA + O-Succinyl-L-homoserine (R01777, EC 2.3.1.46). Catalysed by homoserine O-acetyltransferase/O-succinyltransferase: BMA3246.
* Androsta-1,4-diene-3,17-dione <=> 9alpha-Hydroxyandrosta-1,4-diene-3,17-dione. Androsta-1,4-diene-3,17-dione + 2 Reduced ferredoxin + 2 H+ + Oxygen <=> 9alpha-Hydroxyandrosta-1,4-diene-3,17-dione + 2 Oxidized ferredoxin + H2O (R09860, EC 1.14.15.30). Catalysed by 3-ketosteroid 9alpha-monooxygenase subunit A: BMAA1220.
* 2,4-Diketo-3-deoxy-L-fuconate <=> (S)-Lactate. 2,4-Diketo-3-deoxy-L-fuconate + H2O <=> (S)-Lactate + Pyruvate (R10691, EC 3.7.1.26). Catalysed by 2,4-didehydro-3-deoxy-L-rhamnonate hydrolase: BMAA0373, BMAA0643.
* D-Mannonate <=> D-Fructuronate. D-Mannonate + NAD+ <=> D-Fructuronate + NADH + H+ (R02454, EC 1.1.1.57). Catalysed by fructuronate reductase: BMAA0768.
* epsilon-Caprolactone <=> 6-Hydroxyhexanoic acid. epsilon-Caprolactone + H2O <=> 6-Hydroxyhexanoic acid (R03751, EC 3.1.1.17). Catalysed by gluconolactonase: BMAA0036.
* N-Succinyl-LL-2,6-diaminoheptanedioate <=> LL-2,6-Diaminoheptanedioate. N-Succinyl-LL-2,6-diaminoheptanedioate + H2O <=> Succinate + LL-2,6-Diaminoheptanedioate (R02734, EC 3.5.1.18). Catalysed by succinyl-diaminopimelate desuccinylase: dapE (BMA1568).
* LL-2,6-Diaminoheptanedioate <=> meso-2,6-Diaminoheptanedioate (R02735, EC 5.1.1.7). Catalysed by diaminopimelate epimerase: dapF (BMA3260).
* meso-2,6-Diaminoheptanedioate <=> L-Lysine. meso-2,6-Diaminoheptanedioate <=> L-Lysine + CO2 (R00451, EC 4.1.1.20). Catalysed by diaminopimelate decarboxylase: lysA (BMA2756), BMA3159, BMAA1455.
* 4-Hydroxy-3-methoxy-benzaldehyde <=> Vanillate. 4-Hydroxy-3-methoxy-benzaldehyde + NAD+ + H2O <=> Vanillate + NADH + H+ (R05699, EC 1.2.1.67). Catalysed by vanillin dehydrogenase: BMAA0630.
* L-Fuculose 1-phosphate <=> (S)-Lactaldehyde + Glycerone phosphate. L-Fuculose 1-phosphate <=> Glycerone phosphate + (S)-Lactaldehyde (R02262, EC 4.1.2.17). Catalysed by L-fuculose-phosphate aldolase: BMA1957.
* 2-Carboxy-2,5-dihydro-5-oxofuran-2-acetate <=> 3-Carboxy-cis,cis-muconate (R03307, EC 5.5.1.2). Catalysed by 3-carboxy-cis,cis-muconate cycloisomerase: pcaB (BMAA0048).
* 2-Carboxy-2,5-dihydro-5-oxofuran-2-acetate <=> 2-Oxo-2,3-dihydrofuran-5-acetate. 2-Carboxy-2,5-dihydro-5-oxofuran-2-acetate <=> 2-Oxo-2,3-dihydrofuran-5-acetate + CO2 (R03470, EC 4.1.1.44). Catalysed by 4-carboxymuconolactone decarboxylase: BMA1373, pcaC (BMAA1291), BMAA2093.
* D-Allose 6-phosphate <=> D-Allulose 6-phosphate (R09030, EC 5.3.1.6). Catalysed by ribose 5-phosphate isomerase B: rpiB.
* 7-Methyl-3-oxo-6-octenoyl-CoA <=> 5-Methylhex-4-enoyl-CoA + Acetyl-CoA. 7-Methyl-3-oxo-6-octenoyl-CoA + CoA <=> 5-Methylhex-4-enoyl-CoA + Acetyl-CoA (R08091, EC 2.3.1.16). Catalysed by acetyl-CoA acyltransferase: BMA1436, BMA0199.
* (2E)-5-Methylhexa-2,4-dienoyl-CoA <=> 3-Hydroxy-5-methylhex-4-enoyl-CoA. (2E)-5-Methylhexa-2,4-dienoyl-CoA + H2O <=> 3-Hydroxy-5-methylhex-4-enoyl-CoA (R08093, EC 4.2.1.17). Catalysed by enoyl-CoA hydratase: BMAA0544.
* 5-Methyl-3-oxo-4-hexenoyl-CoA <=> 3-Methylcrotonyl-CoA. 5-Methyl-3-oxo-4-hexenoyl-CoA + CoA <=> 3-Methylcrotonyl-CoA + Acetyl-CoA (R08095, EC 2.3.1.16). Catalysed by acetyl-CoA acyltransferase: BMA1436, BMA0199.
* 4-Hydroxyphenylglyoxylate <=> 4-Hydroxybenzaldehyde. 4-Hydroxyphenylglyoxylate <=> 4-Hydroxybenzaldehyde + CO2 (R02672, EC 4.1.1.7). Catalysed by benzoylformate decarboxylase: mdlC (BMA0346).
* 2-Aminoethylphosphonate <=> Phosphonoacetaldehyde. 2-Aminoethylphosphonate + Pyruvate <=> Phosphonoacetaldehyde + L-Alanine (R04152, EC 2.6.1.37). Catalysed by 2-aminoethylphosphonate-pyruvate transaminase: BMAA0852, phnW (BMAA1770).
* O-Phospho-L-serine <=> 3-Phosphonooxypyruvate. O-Phospho-L-serine + 2-Oxoglutarate <=> 3-Phosphonooxypyruvate + L-Glutamate (R04173, EC 2.6.1.52). Catalysed by phosphoserine aminotransferase: serC-1 (BMA0433), serC-2 (BMA1625).
* 2,3,4,5-Tetrahydrodipicolinate <=> (2S,4S)-4-Hydroxy-2,3,4,5-tetrahydrodipicolinate. 2,3,4,5-Tetrahydrodipicolinate + NAD+ + H2O <=> (2S,4S)-4-Hydroxy-2,3,4,5-tetrahydrodipicolinate + NADH + H+ (R04198, EC 1.17.1.8). Catalysed by 4-hydroxy-tetrahydrodipicolinate reductase: dapB (BMA2456).
* 2,3,4,5-Tetrahydrodipicolinate <=> (2S,4S)-4-Hydroxy-2,3,4,5-tetrahydrodipicolinate. 2,3,4,5-Tetrahydrodipicolinate + NADP+ + H2O <=> (2S,4S)-4-Hydroxy-2,3,4,5-tetrahydrodipicolinate + NADPH + H+ (R04199, EC 1.17.1.8). Catalysed by 4-hydroxy-tetrahydrodipicolinate reductase: dapB.
* 3-Chloro-cis,cis-muconate <=> Protoanemonin. 3-Chloro-cis,cis-muconate <=> Protoanemonin + Hydrochloric acid + CO2 (R05390, EC 5.5.1.1). Catalysed by muconate cycloisomerase: catB.
* Protoanemonin <=> cis-Acetylacrylate. Protoanemonin + H2O <=> cis-Acetylacrylate (R05510, EC 3.1.1.45). Catalysed by carboxymethylenebutenolidase: BMAA0324.
* 2,3,4,5-Tetrahydrodipicolinate <=> N-Succinyl-2-L-amino-6-oxoheptanedioate. Succinyl-CoA + 2,3,4,5-Tetrahydrodipicolinate + H2O <=> CoA + N-Succinyl-2-L-amino-6-oxoheptanedioate (R04365, EC 2.3.1.117). Catalysed by 2,3,4,5-tetrahydropyridine-2,6-dicarboxylate N-succinyltransferase: dapD (BMA1566).
* N-Succinyl-LL-2,6-diaminoheptanedioate <=> N-Succinyl-2-L-amino-6-oxoheptanedioate. N-Succinyl-LL-2,6-diaminoheptanedioate + 2-Oxoglutarate <=> N-Succinyl-2-L-amino-6-oxoheptanedioate + L-Glutamate (R04475, EC 2.6.1.17). Catalysed by acetylornithine/N-succinyldiaminopimelate aminotransferase: argD (BMA1967); N-succinyldiaminopimelate aminotransferase: BMA1565.
* cis-4-Carboxymethylenebut-2-en-4-olide <=> 2-Maleylacetate. cis-4-Carboxymethylenebut-2-en-4-olide + H2O <=> 2-Maleylacetate (R03893, EC 3.1.1.45). Catalysed by carboxymethylenebutenolidase: BMAA0324.
* Chloroacetaldehyde <=> Chloroacetic acid. Chloroacetaldehyde + NAD+ + H2O <=> Chloroacetic acid + NADH + H+ (R05286, EC 1.2.1.3). Catalysed by aldehyde dehydrogenase (NAD+): BMA0735, aldA.
* Chloroacetic acid <=> Glycolate. Chloroacetic acid + H2O <=> Glycolate + Hydrochloric acid (R05287, EC 3.8.1.2). Catalysed by 2-haloacid dehalogenase: dheII (BMA1589), dehII (BMAA0223).
* 4-Methylmuconolactone <=> 3-Methyl-cis,cis-hexadienedioate (R05300, EC 5.5.1.1). Catalysed by muconate cycloisomerase: catB.
* trans-3-Chloro-2-propene-1-ol <=> trans-3-Chloroallyl aldehyde. trans-3-Chloro-2-propene-1-ol + NAD+ <=> trans-3-Chloroallyl aldehyde + NADH + H+ (R05233, EC 1.1.1.1). Catalysed by S-(hydroxymethyl)glutathione dehydrogenase / alcohol dehydrogenase: BMA0324; alcohol dehydrogenase, propanol-preferring: BMAA0132, BMAA0163.
* trans-3-Chloroallyl aldehyde <=> trans-3-Chloroacrylic acid. trans-3-Chloroallyl aldehyde + H2O <=> trans-3-Chloroacrylic acid + 2 H+ (R05237, EC 1.2.1.3). Catalysed by aldehyde dehydrogenase (NAD+): BMA0735, aldA.
* cis-3-Chloro-2-propene-1-ol <=> cis-3-Chloroallyl aldehyde. cis-3-Chloro-2-propene-1-ol + NAD+ <=> cis-3-Chloroallyl aldehyde + NADH + H+ (R05234, EC 1.1.1.1). Catalysed by S-(hydroxymethyl)glutathione dehydrogenase / alcohol dehydrogenase: BMA0324; alcohol dehydrogenase, propanol-preferring: BMAA0132, BMAA0163.
* cis-3-Chloroallyl aldehyde <=> cis-3-Chloroacrylic acid. cis-3-Chloroallyl aldehyde + H2O <=> cis-3-Chloroacrylic acid + 2 H+ (R05238, EC 1.2.1.3). Catalysed by aldehyde dehydrogenase (NAD+): BMA0735, aldA.
* Phenylacetaldehyde <=> Phenylacetic acid. Phenylacetaldehyde + NAD+ + H2O <=> Phenylacetic acid + NADH + H+ (R02536, EC 1.2.1.39). Catalysed by phenylacetaldehyde dehydrogenase: BMA2663, BMAA1365.
* Benzoylacetyl-CoA <=> Benzoyl-CoA. Benzoylacetyl-CoA + CoA <=> Benzoyl-CoA + Acetyl-CoA (R05506, EC 2.3.1.16). Catalysed by acetyl-CoA acyltransferase: BMA1436, BMA0199.
* 3-(3-Hydroxyphenyl)propanoic acid <=> 3-(2,3-Dihydroxyphenyl)propanoate. 3-(3-Hydroxyphenyl)propanoic acid + Oxygen + NADH + H+ <=> 3-(2,3-Dihydroxyphenyl)propanoate + H2O + NAD+ (R06786, EC 1.14.13.127). Catalysed by 3-(3-hydroxy-phenyl)propionate hydroxylase: BMA2059.
* Phenylpropanoate <=> cis-3-(Carboxy-ethyl)-3,5-cyclo-hexadiene-1,2-diol. Phenylpropanoate + Oxygen + NADH + H+ <=> cis-3-(Carboxy-ethyl)-3,5-cyclo-hexadiene-1,2-diol + NAD+ (R06782, EC 1.14.12.19). Catalysed by 3-phenylpropionate/trans-cinnamate dioxygenase ferredoxin reductase component: BMAA1326; 3-phenylpropionate/trans-cinnamate dioxygenase ferredoxin component: BMAA1338.
* 4-Chlorocatechol <=> 3-Chloro-cis,cis-muconate. 4-Chlorocatechol + Oxygen <=> 3-Chloro-cis,cis-muconate (R04258, EC 1.13.11.1). Catalysed by catechol 1,2-dioxygenase: catA.
* cis-2-Chloro-4-carboxymethylenebut-2-en-1,4-olide <=> 2-Chloromaleylacetate. cis-2-Chloro-4-carboxymethylenebut-2-en-1,4-olide + H2O <=> 2-Chloromaleylacetate (R05511, EC 3.1.1.45). Catalysed by carboxymethylenebutenolidase: BMAA0324.
* trans-4-Carboxymethylenebut-2-en-4-olide <=> 2-Maleylacetate. trans-4-Carboxymethylenebut-2-en-4-olide + H2O <=> 2-Maleylacetate (R06838, EC 3.1.1.45). Catalysed by carboxymethylenebutenolidase: BMAA0324.
* D-Mannonate <=> 2-Dehydro-3-deoxy-D-gluconate. D-Mannonate <=> 2-Dehydro-3-deoxy-D-gluconate + H2O (R05606, EC 4.2.1.8). Catalysed by mannonate dehydratase: BMAA0766.
* Ferulate <=> Feruloyl-CoA. Ferulate + CoA + ATP <=> Feruloyl-CoA + Products of ATP breakdown (R05744, EC 6.2.1.34). Catalysed by trans-feruloyl-CoA synthase: fcs (BMA2967).
* N-Cyclohexylformamide <=> Cyclohexyl isocyanide. N-Cyclohexylformamide <=> Cyclohexyl isocyanide + H2O (R05771, EC 4.2.1.103). Catalysed by cyclohexyl-isocyanide hydratase: BMAA0232.
* 2,5-Dichloro-carboxymethylenebut-2-en-4-olide <=> 2,5-Dichloro-4-oxohex-2-enedioate. 2,5-Dichloro-carboxymethylenebut-2-en-4-olide + H2O <=> 2,5-Dichloro-4-oxohex-2-enedioate (R06835, EC 3.1.1.45). Catalysed by carboxymethylenebutenolidase: BMAA0324.
* 4-Hydroxyphenacyl alcohol <=> 4-Hydroxybenzoate. 4-Hydroxyphenacyl alcohol + Oxygen <=> 4-Hydroxybenzoate + Formate (R01305, EC 1.13.11.41). Catalysed by 2,4'-dihydroxyacetophenone dioxygenase: BMAA1385.
* 1-Hydroxymethylnaphthalene <=> 1-Naphthaldehyde. 1-Hydroxymethylnaphthalene + NAD+ <=> 1-Naphthaldehyde + NADH + H+ (R06917, EC 1.1.1.1). Catalysed by S-(hydroxymethyl)glutathione dehydrogenase / alcohol dehydrogenase: BMA0324; alcohol dehydrogenase, propanol-preferring: BMAA0132, BMAA0163.
* (2-Naphthyl)methanol <=> 2-Naphthaldehyde. (2-Naphthyl)methanol + NAD+ <=> 2-Naphthaldehyde + NADH + H+ (R06927, EC 1.1.1.1). Catalysed by S-(hydroxymethyl)glutathione dehydrogenase / alcohol dehydrogenase: BMA0324; alcohol dehydrogenase, propanol-preferring: BMAA0132, BMAA0163.
* 2-Phenylacetamide <=> Phenylacetic acid. 2-Phenylacetamide + H2O <=> Phenylacetic acid + Ammonia (R02540, EC 3.5.1.4). Catalysed by amidase: BMA1864, nylA, BMAA1320, BMAA2061.
* alpha-Oxo-benzeneacetic acid <=> Benzaldehyde. alpha-Oxo-benzeneacetic acid <=> Benzaldehyde + CO2 (R01764, EC 4.1.1.7). Catalysed by benzoylformate decarboxylase: mdlC.
* Thiobenzamide <=> Thiobenzamide S-oxide. Thiobenzamide + Oxygen + NADPH + H+ <=> Thiobenzamide S-oxide + NADP+ + H2O (R07836, EC 1.14.13.-). Catalysed by monooxygenase: BMAA0100.
* Thiobenzamide S-oxide <=> Thiobenzamide S,S-dioxide. Thiobenzamide S-oxide + NADPH + H+ + Oxygen <=> Thiobenzamide S,S-dioxide + NADP+ + H2O (R07837, EC 1.14.13.-). Catalysed by monooxygenase: BMAA0100.
* Benzamide <=> Benzoate. Benzamide + H2O <=> Benzoate + Ammonia (R05590, EC 3.5.1.4). Catalysed by amidase: BMA1864, nylA, BMAA1320, BMAA2061.
* 2-Fluorobenzoate <=> 2-Fluorocyclohexadiene-cis,cis-1,2-diol-1-carboxylate. 2-Fluorobenzoate + NADH + H+ + Oxygen <=> 2-Fluorocyclohexadiene-cis,cis-1,2-diol-1-carboxylate + NAD+ (R08100, EC 1.14.12.10). Catalysed by benzoate/toluate 1,2-dioxygenase subunit alpha: benA; benzoate/toluate 1,2-dioxygenase subunit beta: benB; benzoate/toluate 1,2-dioxygenase reductase component: benC.
* 2-Fluorobenzoate <=> 6-Fluorocyclohexadiene-cis,cis-1,2-diol-1-carboxylate. 2-Fluorobenzoate + NADH + H+ + Oxygen <=> 6-Fluorocyclohexadiene-cis,cis-1,2-diol-1-carboxylate + NAD+ (R08101, EC 1.14.12.10). Catalysed by benzoate/toluate 1,2-dioxygenase subunit alpha: benA; benzoate/toluate 1,2-dioxygenase subunit beta: benB; benzoate/toluate 1,2-dioxygenase reductase component: benC.
* 3-Fluorocatechol <=> 2-Fluoro-cis,cis-muconate. 3-Fluorocatechol + Oxygen <=> 2-Fluoro-cis,cis-muconate (R08114, EC 1.13.11.1). Catalysed by catechol 1,2-dioxygenase: catA.
* 5-Fluoromuconolactone <=> 2-Maleylacetate. 5-Fluoromuconolactone + H2O <=> 2-Maleylacetate + Hydrofluoric acid (R08120, EC 3.1.1.45). Catalysed by carboxymethylenebutenolidase: BMAA0324.
* 4-Fluorocatechol <=> 3-Fluoro-cis,cis-muconate. 4-Fluorocatechol + Oxygen <=> 3-Fluoro-cis,cis-muconate (R08115, EC 1.13.11.1). Catalysed by catechol 1,2-dioxygenase: catA.
* 3-Fluoro-cis,cis-muconate <=> 4-Fluoromuconolactone (R08116, EC 5.5.1.1). Catalysed by muconate cycloisomerase: catB.
* 4-Fluoromuconolactone <=> 2-Maleylacetate. 4-Fluoromuconolactone + H2O <=> 2-Maleylacetate + Hydrofluoric acid (R08121, EC 3.1.1.45). Catalysed by carboxymethylenebutenolidase: BMAA0324.
* 3-Fluorobenzoate <=> 3-Fluorocyclohexadiene-cis,cis-1,2-diol-1-carboxylate. 3-Fluorobenzoate + NADH + Oxygen + H+ <=> 3-Fluorocyclohexadiene-cis,cis-1,2-diol-1-carboxylate + NAD+ (R08108, EC 1.14.12.10). Catalysed by benzoate/toluate 1,2-dioxygenase subunit alpha: benA; benzoate/toluate 1,2-dioxygenase subunit beta: benB; benzoate/toluate 1,2-dioxygenase reductase component: benC.
* 3-Fluorocyclohexadiene-cis,cis-1,2-diol-1-carboxylate <=> 3-Fluorocatechol. 3-Fluorocyclohexadiene-cis,cis-1,2-diol-1-carboxylate + NAD+ <=> 3-Fluorocatechol + NADH + CO2 + H+ (R08111, EC 1.3.1.25). Catalysed by dihydroxycyclohexadiene carboxylate dehydrogenase: BMAA0184.
* 3-Fluorobenzoate <=> 5-Fluorocyclohexadiene-cis,cis-1,2-diol-1-carboxylate. 3-Fluorobenzoate + NADH + H+ + Oxygen <=> 5-Fluorocyclohexadiene-cis,cis-1,2-diol-1-carboxylate + NAD+ (R08109, EC 1.14.12.10). Catalysed by benzoate/toluate 1,2-dioxygenase subunit alpha: benA; benzoate/toluate 1,2-dioxygenase subunit beta: benB; benzoate/toluate 1,2-dioxygenase reductase component: benC.
* 5-Fluorocyclohexadiene-cis,cis-1,2-diol-1-carboxylate <=> 4-Fluorocatechol. 5-Fluorocyclohexadiene-cis,cis-1,2-diol-1-carboxylate + NAD+ <=> 4-Fluorocatechol + NADH + CO2 + H+ (R08112, EC 1.3.1.25). Catalysed by dihydroxycyclohexadiene carboxylate dehydrogenase: BMAA0184.
* 4-Fluorobenzoate <=> 4-Fluorocyclohexadiene-cis,cis-1,2-diol-1-carboxylate. 4-Fluorobenzoate + NADH + H+ + Oxygen <=> 4-Fluorocyclohexadiene-cis,cis-1,2-diol-1-carboxylate + NAD+ (R08110, EC 1.14.12.10). Catalysed by benzoate/toluate 1,2-dioxygenase subunit alpha: benA; benzoate/toluate 1,2-dioxygenase subunit beta: benB; benzoate/toluate 1,2-dioxygenase reductase component: benC.
* 4-Fluorocyclohexadiene-cis,cis-1,2-diol-1-carboxylate <=> 4-Fluorocatechol. 4-Fluorocyclohexadiene-cis,cis-1,2-diol-1-carboxylate + NAD+ <=> 4-Fluorocatechol + NADH + CO2 + H+ (R08113, EC 1.3.1.25). Catalysed by dihydroxycyclohexadiene carboxylate dehydrogenase: BMAA0184.
* L-Fucono-1,5-lactone <=> L-Fuconate. L-Fucono-1,5-lactone + H2O <=> L-Fuconate (R10689, EC 3.1.1.120). Catalysed by L-fucono-1,5-lactonase: BMAA0641.
* 2-Dehydro-3-deoxy-L-fuconate <=> 2,4-Diketo-3-deoxy-L-fuconate. 2-Dehydro-3-deoxy-L-fuconate + NAD+ <=> 2,4-Diketo-3-deoxy-L-fuconate + NADH + H+ (R10690, EC 1.1.1.434). Catalysed by 2-dehydro-3-deoxy-L-fuconate 4-dehydrogenase: BMAA0642.
* Tetrachlorocatechol <=> Tetrachloro-cis,cis-muconate. Tetrachlorocatechol + Oxygen <=> Tetrachloro-cis,cis-muconate (R09134, EC 1.13.11.1). Catalysed by catechol 1,2-dioxygenase: catA.
* 2,3,5-Trichlorodienelactone <=> 2,3,5-Trichloromaleylacetate. 2,3,5-Trichlorodienelactone + H2O <=> 2,3,5-Trichloromaleylacetate (R09136, EC 3.1.1.45). Catalysed by carboxymethylenebutenolidase: BMAA0324.
* 3-Chloro-2-methyldienelactone <=> 3-Chloro-2-methylmaleylacetate. 3-Chloro-2-methyldienelactone + H2O <=> 3-Chloro-2-methylmaleylacetate (R09220, EC 3.1.1.45). Catalysed by carboxymethylenebutenolidase: BMAA0324.
* 2-Chloro-5-methyl-cis-dienelactone <=> 2-Chloro-5-methylmaleylacetate. 2-Chloro-5-methyl-cis-dienelactone + H2O <=> 2-Chloro-5-methylmaleylacetate (R09222, EC 3.1.1.45). Catalysed by carboxymethylenebutenolidase: BMAA0324.
* 1D-chiro-Inositol <=> 1-Keto-D-chiro-inositol. 1D-chiro-Inositol + NAD+ <=> 1-Keto-D-chiro-inositol + NADH + H+ (R09951, EC 1.1.1.369). Catalysed by myo-inositol 2-dehydrogenase / D-chiro-inositol 1-dehydrogenase: BMA0918.
* Methanesulfonic acid <=> Sulfite. Methanesulfonic acid + Reduced FMN + Oxygen <=> FMN + Sulfite + H2O + Formaldehyde (R10206, EC 1.14.14.34, 1.14.14.5). Catalysed by FMN reductase: BMAA0563; alkanesulfonate monooxygenase: ssuD (BMA1239).
* beta-L-Fucopyranose <=> L-Fucono-1,5-lactone. beta-L-Fucopyranose + NADP+ <=> L-Fucono-1,5-lactone + NADPH + H+ (R13105, EC 1.1.1.435). Catalysed by L-fucose dehydrogenase: BMAA0644.
* 3,24-Dioxocholest-4-en-26-oyl-CoA <=> 3-Oxochol-4-en-24-oyl-CoA. 3,24-Dioxocholest-4-en-26-oyl-CoA + CoA <=> 3-Oxochol-4-en-24-oyl-CoA + Propanoyl-CoA (R13467, EC 2.3.1.16). Catalysed by acetyl-CoA acyltransferase: BMA1436, BMA0199.
* 3,22-Dioxochol-4-en-24-oyl-CoA <=> 3-Oxopregnene-20-carboxyl-CoA. 3,22-Dioxochol-4-en-24-oyl-CoA + CoA <=> 3-Oxopregnene-20-carboxyl-CoA + Acetyl-CoA (R13471, EC 2.3.1.16). Catalysed by acetyl-CoA acyltransferase: BMA1436, BMA0199.
* 3-[(3aS,4S,5R,7aS)-5-Hydroxy-7a-methyl-1-oxooctahydro-1H-inden-4-yl]-3-oxopropanoyl-CoA <=> (3aS,4S,5R,7aS)-5-Hydroxy-7a-methyl-1-oxooctahydro-1H-indene-4-carboxyl-CoA + Acetyl-CoA. 3-[(3aS,4S,5R,7aS)-5-Hydroxy-7a-methyl-1-oxooctahydro-1H-inden-4-yl]-3-oxopropanoyl-CoA + CoA <=> (3aS,4S,5R,7aS)-5-Hydroxy-7a-methyl-1-oxooctahydro-1H-indene-4-carboxyl-CoA + Acetyl-CoA (R13479, EC 2.3.1.16). Catalysed by acetyl-CoA acyltransferase: BMA1436, BMA0199.
* 9-Carboxy-6-methyl-3,7-dioxononanoyl-CoA <=> 7-Carboxy-4-methyl-5-oxoheptanoyl-CoA. 9-Carboxy-6-methyl-3,7-dioxononanoyl-CoA + CoA <=> 7-Carboxy-4-methyl-5-oxoheptanoyl-CoA + Acetyl-CoA (R13483, EC 2.3.1.16). Catalysed by acetyl-CoA acyltransferase: BMA1436, BMA0199.
* Guanidine <=> Carboxyguanidine. ATP + Guanidine + HCO3- <=> ADP + Orthophosphate + Carboxyguanidine (R13626, EC 6.3.4.26). Catalysed by urea/guanidine carboxylase: BMAA1883.

[Other genes on the map]
* fdx (BMA1703): ferredoxin, 2Fe-2S [K04755]
* BMAA0629: p-hydroxycinnamoyl CoA hydratase/lyase [K18383; EC 4.1.2.61]
* BMAA0645: conserved hypothetical protein [K29028; EC 5.1.3.29]

Name of this pathway: Microbial metabolism in diverse environments - Burkholderia mallei ATCC 23344
KEGG pathway bma01120

[Modules complete in this genome]
* Pentose phosphate pathway (Pentose phosphate cycle) (M00004)
* Pentose phosphate pathway, oxidative phase, glucose-6P => ribulose-5P (M00006)
* Pentose phosphate pathway, non-oxidative phase, fructose-6P => ribose-5P (M00007)
* Entner-Doudoroff pathway, glucose-6P => glyceraldehyde-3P + pyruvate (M00008)
* Assimilatory sulfate reduction, sulfate => H2S (M00176)
* Homoprotocatechuate degradation, homoprotocatechuate => 2-oxohept-3-enedioate (M00533)
* Assimilatory nitrate reduction, nitrate => ammonia (M00531)
* Dissimilatory nitrate reduction, nitrate => ammonia (M00530)
* Benzoate degradation, benzoate => catechol / methylbenzoate => methylcatechol (M00551)
* Anthranilate degradation, anthranilate => catechol (M00637)
* Phosphate acetyltransferase-acetate kinase pathway, acetyl-CoA => acetate (M00579)
* CAM (Crassulacean acid metabolism), dark (M00168)
* Methylcitrate cycle (M00982)
